One subsystem of Path2Models BMID000000140970, a genome-scale metabolic model of Methanosaeta concilii (strain ATCC 5969 / DSM 3671 / JCM 10134 / NBRC 103675 / OCM 69 / GP-6): 13 reactions and 24 genes.
The model assigns no subsystems; reactions are grouped by the KEGG pathway of their KEGG reaction, so a group may be only a fragment of its pathway. Arrows are two-way because the pipeline did not curate directions.

1. L-Glutamate:ammonia ligase (ADP-forming), EC 6.3.1.2
   H(+) + L-glutamine zwitterion + ADP + phosphate ⇌ NH4(+) + ATP + L-glutamate  (intracellular)
   Genes: MCON_RS00530 or glnA or MetaCyc_GHHN_1579_MONOMER or MetaCyc_GHHN_110_MONOMER
   KEGG R00253

2. L-Glutamate:NADP+ oxidoreductase (transaminating), EC 1.4.1.13
   H(+) + 2-oxoglutarate + L-glutamine zwitterion + NADPH ⇌ NADP(+) + 2 L-glutamate  (intracellular)
   Genes: gltA or MCON_RS09795 or MCON_RS11790 or MCON_RS13175 or MCON_RS13940 or asnB or MetaCyc_GHHN_2269_MONOMER or MetaCyc_GHHN_112_MONOMER
   KEGG R00114

3. L-glutamate:NAD+ oxidoreductase (transaminating), EC 1.4.1.14
   H(+) + NADH(2-) + 2-oxoglutarate + L-glutamine zwitterion ⇌ NAD(+) + 2 L-glutamate  (intracellular)
   Genes: gltA or MCON_RS09795 or MCON_RS11790 or MCON_RS13175 or MCON_RS13940 or asnB or MetaCyc_GHHN_2269_MONOMER
   KEGG R00093

4. L-glutamate:NAD+ oxidoreductase (deaminating), EC 1.4.1.2, 1.4.1.3, 1.4.1.4
   H2O + NAD(+) + L-glutamate ⇌ H(+) + NADH(2-) + NH4(+) + 2-oxoglutarate  (intracellular)
   Genes: MCON_RS13940 or MCON_RS09795 or gltA or MCON_RS11790 or MCON_RS13175
   KEGG R00243

5. L-Glutamate:NADP+ oxidoreductase (deaminating), EC 1.4.1.13, 1.4.1.2, 1.4.1.3, 1.4.1.4
   H2O + NADP(+) + L-glutamate ⇌ H(+) + NH4(+) + 2-oxoglutarate + NADPH  (intracellular)
   Genes: MCON_RS13940 or MCON_RS09795 or gltA or MCON_RS11790 or MCON_RS13175 or MetaCyc_GHHN_2709_MONOMER or MetaCyc_GHHN_2269_MONOMER or MetaCyc_GHHN_112_MONOMER
   KEGG R00248

6. L-glutamate:ferredoxin oxidoreductase (transaminating), EC 1.4.7.1
   2 H(+) + 2 reduced ferredoxin + 2-oxoglutarate + L-glutamine zwitterion ⇌ 2 oxidized ferredoxin + 2 L-glutamate  (intracellular)
   Genes: MetaCyc_GHHN_2269_MONOMER
   KEGG R00021

7. reduced ferredoxin:dinitrogen oxidoreductase (ATP-hydrolysing), EC 1.18.6.1
   8 H(+) + 8 reduced ferredoxin + 16 H2O + 16 ATP + dinitrogen ⇌ 2 NH4(+) + 8 oxidized ferredoxin + 16 ADP + 16 phosphate + H2  (intracellular)
   Genes: cfbC or cfbC or nifD or nifK or MetaCyc_GHHN_522_MONOMER or MetaCyc_GHHN_433_MONOMER
   KEGG R05185

8. Reduced flavodoxin:dinitrogen oxidoreductase (ATP-hydrolysing), EC 1.19.6.1
   H2O + ATP + 6 a reduced flavodoxin + dinitrogen ⇌ 2 NH4(+) + 6 an oxidized flavodoxin + ADP + phosphate  (intracellular)
   Genes: cfbC or cfbC or nifD or nifK
   KEGG R05186

9. Carbon-dioxide:ammonia ligase (ADP-forming,carbamate-phosphorylating), EC 6.3.4.16
   3 H(+) + carbamoyl phosphate(2-) + 2 ADP + phosphate ⇌ CO(2) + NH4(+) + H2O + 2 ATP  (intracellular)
   Genes: MCON_RS09555 or MetaCyc_GHHN_874_MONOMER or MetaCyc_GHHN_875_MONOMER
   KEGG R00149

10. carbonate hydro-lyase (carbon-dioxide-forming), EC 1.6.5.4, 4.2.1.1
   H(+) + bicarbonate ⇌ CO(2) + H2O  (intracellular)
   KEGG R00132, R10092

11. ammonia:NAD+ oxidoreductase, EC 1.7.1.10, 1.7.99.1
   2 H(+) + NADH(2-) + hydroxylamine ⇌ NH4(+) + H2O + NAD(+)  (intracellular)
   Genes: MetaCyc_GHHN_1722_MONOMER
   KEGG R00143

12. Nitrile aminohydrolase, EC 3.5.5.1, 3.5.5.2, 3.5.5.5, 3.5.5.7
   2 H2O + a nitrile ⇌ NH4(+) + fatty acid anion  (intracellular)
   Genes: MetaCyc_GHHN_573_MONOMER or MetaCyc_GHHN_1368_MONOMER
   KEGG R00540

13. ATP:carbamate phosphotransferase, EC 2.7.2.2, 6.3.4.16
   ATP + carbamate ⇌ carbamoyl phosphate(2-) + ADP  (intracellular)
   Genes: MCON_RS09555
   KEGG R01395

Genes: gltA, MCON_RS09795, MCON_RS11790, MCON_RS13175, MCON_RS13940, asnB, MetaCyc_GHHN_2269_MONOMER, MetaCyc_GHHN_112_MONOMER, MetaCyc_GHHN_2709_MONOMER, MCON_RS00530, glnA, MetaCyc_GHHN_1579_MONOMER, MetaCyc_GHHN_110_MONOMER, cfbC, nifD, nifK, MetaCyc_GHHN_522_MONOMER, MetaCyc_GHHN_433_MONOMER, MCON_RS09555, MetaCyc_GHHN_874_MONOMER, MetaCyc_GHHN_875_MONOMER, MetaCyc_GHHN_1722_MONOMER, MetaCyc_GHHN_573_MONOMER, MetaCyc_GHHN_1368_MONOMER

Subsystem: Nitrogen metabolism